One subsystem of GCA_000018045.1 (dienerlab/2026_strain_course), a genome-scale metabolic model of an organism or community that the file does not name: 3 reactions and 12 genes.

- Succinyl-CoA + Meglutol <=> Succinate + HMG-CoA in the cytosol. succinyl-CoA:3-hydroxy-3-methylglutarate CoA-transferase (EC 2.8.3.13), no gene assigned.
- 2-Oxoglutarate + 5-Aminopentanoate <=> L-Glutamate + 5-Oxopentanoate in the cytosol. 5-Aminopentanoate:2-oxoglutarate aminotransferase (EC 2.6.1.48), encoded by CP000822_1_1476 or CP000822_1_3339 or CP000822_1_3968 or CP000822_1_4056.
- H2O + NAD + 5-Oxopentanoate <=> 2 H+ + NADH + Glutarate in the cytosol. glutarate-semialdehyde:NAD+ oxidoreductase (EC 1.2.1.20), encoded by CP000822_1_1206 or CP000822_1_1231 or CP000822_1_1289 or CP000822_1_2136 or CP000822_1_3325 or CP000822_1_3338 or CP000822_1_3857 or CP000822_1_4186.

Genes: CP000822_1_1476, CP000822_1_3339, CP000822_1_3968, CP000822_1_4056, CP000822_1_1206, CP000822_1_1231, CP000822_1_1289, CP000822_1_2136, CP000822_1_3325, CP000822_1_3338, CP000822_1_3857, CP000822_1_4186

Subsystem: L-lysine degradation IV